arsenate detoxification I in an organism or community that the file does not name
Subsystem of B_thetaiotaomicron_VPI5482 (cumbof/muODE), a genome-scale metabolic model of an organism or community that the file does not name. It holds 3 reactions and 9 genes.

reaction | equation | compartment | EC | gene rule | PMID
ATP phosphohydrolase (protein-secreting) | H2O + ATP => H+ + ADP + Phosphate | cytosol | 7.1.2.2 | NC_004663_1_1334 or NC_004663_1_737 or NC_004663_1_119 or NC_004663_1_1326 or NC_004663_1_823 | -
phosphate-transporting ATPase | H2O [cytosol] + ATP [cytosol] + Phosphate [extracellular space] => H+ [cytosol] + ADP [cytosol] + 2 Phosphate [cytosol] | several | 7.3.2.1 | NC_004663_1_1356 or NC_004663_1_4375 | -
Arsenite transporter | H+ [extracellular space] + Arsenate [extracellular space] <=> H+ [cytosol] + Arsenate [cytosol] | several | - | NC_004663_1_117 or NC_004663_1_824 | -